Isoleucine Biosynthesis (SMP0398888, PW409779)

Organism: Fusobacterium ulcerans ATCC 49185
Category: Metabolite Pathway / Metabolic
Propagated by homology from SMP0000838

Summary
Isoleucine biosynthesis begins with L-threonine from the threonine biosynthesis pathway. L-threonine interacts with threonine dehydratase biosynthetic releasing water, a hydrogen ion and (2Z)-2-aminobut-2-enoate. The latter is isomerized into a 2-iminobutanoate which interacts with water and a hydrogen ion spontaneously, resulting in the release of ammonium and 2-ketobutyric acid. 2-ketobutyric acid reacts with pyruvic acid and hydrogen ions through an acetohydroxybutanoate synthase / acetolactate synthase 2 resulting in carbon dioxide and (S)-2-Aceto-2-hydroxybutanoic acid. (S)-2-Aceto-2-hydroxybutanoic acid is reduced by an NADPH driven acetohydroxy acid isomeroreductase releasing NADP and acetohydroxy acid isomeroreductase. The latter compound is dehydrated by a dihydroxy acid dehydratase resulting in 3-methyl-2-oxovaleric acid. This compound reacts in a reversible reaction with L-glutamic acid through a Branched-chain-amino-acid aminotransferase resulting in oxoglutaric acid and L-isoleucine. L-isoleucine can also be transported into the cytoplasm through two different methods: a branched chain amino acid ABC transporter or a branched chain amino acid transporter BrnQy.